Pathway: Metabolic pathways - Streptomyces tubercidicus (part 9 of 10)
KEGG pathway stud01100
Organism: Streptomyces tubercidicus (Prokaryotes > Bacteria > Actinomycetota > Streptomyces)
Derived from the reference map by orthology, which does not show that the pathway is active here.

Further reactions
- NAD+ <=> Nicotinamide. NAD+ + Histone N6-acetyl-L-lysine + H2O <=> Nicotinamide + Histone-L-lysine + O-Acetyl-ADP-ribose + H+ (R10633, EC 2.3.1.286). Catalysed by NAD-dependent protein deacetylase/lipoamidase: STRTU_001187.
- NAD+ <=> Nicotinamide. NAD+ + Protein N6-acetyl-L-lysine + H2O <=> Nicotinamide + Protein lysine + O-Acetyl-ADP-ribose + H+ (R10634, EC 2.3.1.286). Catalysed by NAD-dependent protein deacetylase/lipoamidase: STRTU_001187.
- dGDP <=> dGTP. dGTP + Pyruvate <=> dGDP + Phosphoenolpyruvate (R01858, EC 2.7.1.40). Catalysed by pyruvate kinase: pyk.
- dGDP <=> dGMP. ATP + dGMP <=> ADP + dGDP (R02090, EC 2.7.4.8). Catalysed by guanylate kinase: gmk.
- dCDP <=> dCMP. ATP + dCMP <=> ADP + dCDP (R01665, EC 2.7.4.25). Catalysed by CMP/dCMP kinase: cmk.
- Links Enzyme N6-(lipoyl)lysine + 4-Methyl-2-oxopentanoate and [Dihydrolipoyllysine-residue (2-methylpropanoyl)transferase] S-(3-methylbutanoyl)dihydrolipoyllysine. 4-Methyl-2-oxopentanoate + Enzyme N6-(lipoyl)lysine <=> [Dihydrolipoyllysine-residue (2-methylpropanoyl)transferase] S-(3-methylbutanoyl)dihydrolipoyllysine + CO2 (R01702, EC 1.2.4.4). Catalysed by 2-oxoisovalerate dehydrogenase E1 component subunit alpha: pdhA; 2-oxoisovalerate dehydrogenase E1 component subunit beta: STRTU_003579, STRTU_003592.
- L-Alanine <=> Pyruvate. L-Alanine + NAD+ + H2O <=> Pyruvate + Ammonia + NADH + H+ (R00396, EC 1.4.1.1). Catalysed by alanine dehydrogenase: ald (STRTU_005630).
- L-Alanine <=> D-Alanine (R00401, EC 5.1.1.1). Catalysed by alanine racemase: alr (STRTU_004033).
- Formate <=> CO2. Formate + NAD+ <=> H+ + CO2 + NADH (R00519, EC 1.17.1.9). Catalysed by formate dehydrogenase: STRTU_000837; formate dehydrogenase subunit gamma: STRTU_005723.
- Formyl-CoA + Oxalate <=> Oxalyl-CoA + Formate. Formyl-CoA + Oxalate <=> Formate + Oxalyl-CoA (R07290, EC 2.8.3.16). Catalysed by formyl-CoA transferase: frc (STRTU_000522).
- L-Citrulline <=> L-Arginine. L-Arginine + H2O <=> L-Citrulline + Ammonia (R00552, EC 3.5.3.6). Catalysed by arginine deiminase: STRTU_001587.
- 4-Guanidinobutanamide <=> 4-Guanidinobutanoate. 4-Guanidinobutanamide + H2O <=> 4-Guanidinobutanoate + Ammonia (R03180, EC 3.5.1.4). Catalysed by amidase: STRTU_001067, STRTU_001199, STRTU_001759, STRTU_005699.
- L-Arginine <=> D-Arginine (R00567, EC 5.1.1.10). Catalysed by amino-acid racemase: STRTU_006934.
- D-Arginine <=> 5-Guanidino-2-oxopentanoate. D-Arginine + H2O + Oxygen <=> 5-Guanidino-2-oxopentanoate + Ammonia + Hydrogen peroxide (R02923, EC 1.4.3.3). Catalysed by D-amino-acid oxidase: STRTU_001046.
- Indole <=> L-Tryptophan. L-Serine + Indole <=> L-Tryptophan + H2O (R00674, EC 4.2.1.20). Catalysed by tryptophan synthase alpha chain: trpA; tryptophan synthase beta chain: trpB.
- Pyridoxal phosphate <=> Pyridoxamine phosphate. Pyridoxamine phosphate + H2O + Oxygen <=> Pyridoxal phosphate + Ammonia + Hydrogen peroxide (R00277, EC 1.4.3.5). Catalysed by pyridoxamine 5'-phosphate oxidase: pdxH, STRTU_004076.
- D-Glucono-1,5-lactone <=> beta-D-Glucose. beta-D-Glucose + NAD+ <=> D-Glucono-1,5-lactone + NADH + H+ (R01520, EC 1.1.1.47). Catalysed by glucose 1-dehydrogenase: STRTU_000128.
- D-Glucono-1,5-lactone <=> beta-D-Glucose. beta-D-Glucose + NADP+ <=> D-Glucono-1,5-lactone + NADPH + H+ (R01521, EC 1.1.1.47). Catalysed by glucose 1-dehydrogenase: STRTU_000128.
- D-Gluconic acid <=> 6-Phospho-D-gluconate. ATP + D-Gluconic acid <=> ADP + 6-Phospho-D-gluconate (R01737, EC 2.7.1.12). Catalysed by gluconokinase: STRTU_000126, STRTU_002611.
- O-Phospho-L-serine <=> L-Cysteine. O-Phospho-L-serine + Hydrogen sulfide <=> L-Cysteine + Orthophosphate (R07274, EC 2.5.1.47). Catalysed by cysteine synthase: STRTU_006130.
- O-Phospho-L-serine <=> S-Sulfo-L-cysteine. O-Phospho-L-serine + Thiosulfate <=> S-Sulfo-L-cysteine + Orthophosphate (R12092, EC 2.8.5.1). Catalysed by S-sulfo-L-cysteine synthase (3-phospho-L-serine-dependent): STRTU_001428, STRTU_007026.
- Tryptamine <=> Indole-3-acetaldehyde. Tryptamine + H2O + Oxygen <=> Indole-3-acetaldehyde + Ammonia + Hydrogen peroxide (R02173, EC 1.4.3.4). Catalysed by monoamine oxidase: STRTU_000572, STRTU_006036.
- 3-Hydroxy-9,10-secoandrosta-1,3,5(10)-triene-9,17-dione <=> 3,4-Dihydroxy-9,10-secoandrosta-1,3,5(10)-triene-9,17-dione. 3-Hydroxy-9,10-secoandrosta-1,3,5(10)-triene-9,17-dione + Reduced FMN + Oxygen <=> 3,4-Dihydroxy-9,10-secoandrosta-1,3,5(10)-triene-9,17-dione + FMN + H2O (R09819, EC 1.14.14.12). Catalysed by 3-hydroxy-9,10-secoandrosta-1,3,5(10)-triene-9,17-dione monooxygenase reductase component: STRTU_004069, STRTU_005056.
- 3-[(3aS,4S,7aS)-7a-Methyl-1,5-dioxo-octahydro-1H-inden-4-yl]propanoate <=> 3-[(3aS,4S,7aS)-7a-Methyl-1,5-dioxo-octahydro-1H-inden-4-yl]propanoyl-CoA. ATP + 3-[(3aS,4S,7aS)-7a-Methyl-1,5-dioxo-octahydro-1H-inden-4-yl]propanoate + CoA <=> AMP + Diphosphate + 3-[(3aS,4S,7aS)-7a-Methyl-1,5-dioxo-octahydro-1H-inden-4-yl]propanoyl-CoA (R10769, EC 6.2.1.41). Catalysed by HIP---CoA ligase: STRTU_004091.
- Thymine <=> Thymidine. Thymidine + Orthophosphate <=> Thymine + 2-Deoxy-D-ribose 1-phosphate (R01570, EC 2.4.2.4). Catalysed by thymidine phosphorylase: STRTU_002575.
- Thymidine <=> dTMP. ATP + Thymidine <=> ADP + dTMP (R01567, EC 2.7.1.21). Catalysed by thymidine kinase: STRTU_001723.
- dTTP <=> dTMP. dTTP + H2O <=> dTMP + Diphosphate (R11323, EC 3.6.1.-). Catalysed by nucleoside triphosphate pyrophosphatase: STRTU_002545.
- Thymidine <=> dTMP. dTMP + H2O <=> Thymidine + Orthophosphate (R01569, EC 3.1.3.5). Catalysed by 5'-nucleotidase: STRTU_002909, STRTU_005869; 5'-nucleotidase: STRTU_004535.
- 7,8-Diaminononanoate <=> 8-Amino-7-(carboxyamino)nonanoate. 7,8-Diaminononanoate + CO2 <=> 8-Amino-7-(carboxyamino)nonanoate (R12933, EC 6.3.3.3). Catalysed by dethiobiotin synthetase: bioD.
- 3-Hydroxypimeloyl-CoA <=> 3-Oxopimeloyl-CoA. 3-Hydroxypimeloyl-CoA + NAD+ <=> 3-Oxopimeloyl-CoA + NADH + H+ (R05305, EC 1.1.1.35). Catalysed by 3-hydroxyacyl-CoA dehydrogenase / enoyl-CoA hydratase / 3-hydroxybutyryl-CoA epimerase: STRTU_001059.
- 3-Oxopimeloyl-CoA <=> Glutaryl-CoA. 3-Oxopimeloyl-CoA + CoA <=> Glutaryl-CoA + Acetyl-CoA (R05586, EC 2.3.1.16). Catalysed by acetyl-CoA acyltransferase: STRTU_005016, STRTU_006618, STRTU_001550, STRTU_005036.
- Biotin <=> Biotinyl-5'-AMP. ATP + Biotin <=> Diphosphate + Biotinyl-5'-AMP (R01074, EC 6.3.4.15). Catalysed by BirA family transcriptional regulator, biotin operon repressor / biotin---[acetyl-CoA-carboxylase] ligase: STRTU_002540.
- Biotinyl-5'-AMP <=> Holo-[carboxylase]. Biotinyl-5'-AMP + Apo-[carboxylase] <=> AMP + Holo-[carboxylase] (R05145, EC 6.3.4.15). Catalysed by BirA family transcriptional regulator, biotin operon repressor / biotin---[acetyl-CoA-carboxylase] ligase: STRTU_002540.
- Urea <=> HCO3-. Urea + 2 H2O <=> HCO3- + 2 Ammonia (R13420, EC 3.5.1.5). Catalysed by urease subunit alpha: STRTU_000374, STRTU_002013, ureC (STRTU_007125); urease subunit beta: STRTU_000375; urease subunit gamma: STRTU_000376; urease subunit gamma/beta: ureA (STRTU_002014), STRTU_007124.
- HCO3- <=> CO2. HCO3- + H+ <=> CO2 + H2O (R10092, EC 4.2.1.1). Catalysed by carbonic anhydrase: STRTU_002416, STRTU_003172, STRTU_005309, STRTU_006523.
- alpha-Maltose 1-phosphate <=> Amylose. alpha-Maltose 1-phosphate + Amylose(n) <=> Orthophosphate + Amylose(n+2) (R09994, EC 2.4.99.16). Catalysed by starch synthase (maltosyl-transferring): STRTU_002113.
- Starch <=> Dextrin. Starch <=> Dextrin + Maltose (R02112, EC 3.2.1.1). Catalysed by alpha-amylase: STRTU_000846; maltose alpha-D-glucosyltransferase / alpha-amylase: treS (STRTU_002114).
- Maltodextrin <=> Maltose. Maltodextrin + H2O <=> Maltose (R11262, EC 3.2.1.1). Catalysed by alpha-amylase: STRTU_000846; maltose alpha-D-glucosyltransferase / alpha-amylase: treS.
- Maltose <=> D-Glucose. Maltose + H2O <=> 2 D-Glucose (R00028, EC 3.2.1.20). Catalysed by alpha-glucosidase: STRTU_001476, STRTU_005157, STRTU_005161, STRTU_006305, STRTU_007000.
- Maltose <=> alpha,alpha-Trehalose (R01557, EC 5.4.99.16). Catalysed by maltose alpha-D-glucosyltransferase / alpha-amylase: treS.
- Maltose <=> D-Glucose. Amylose + n D-Glucose <=> n Maltose (R05196, EC 2.4.1.25). Catalysed by 4-alpha-glucanotransferase: malQ.
- Maltose <=> alpha-Maltose 1-phosphate. ATP + Maltose <=> ADP + alpha-Maltose 1-phosphate (R09945, EC 2.7.1.175). Catalysed by maltokinase: STRTU_002115.
- S-Adenosyl-L-homocysteine <=> S-Inosyl-L-homocysteine. S-Adenosyl-L-homocysteine + H2O <=> S-Inosyl-L-homocysteine + Ammonia (R00193, EC 3.5.4.28). Catalysed by 5-methylthioadenosine/S-adenosylhomocysteine deaminase: STRTU_003301, STRTU_006966.
- Tetrahydrobiopterin <=> 4a-Hydroxytetrahydrobiopterin. L-Phenylalanine + Tetrahydrobiopterin + Oxygen <=> L-Tyrosine + 4a-Hydroxytetrahydrobiopterin (R07211, EC 1.14.16.1). Catalysed by phenylalanine-4-hydroxylase: STRTU_000628.
- 4a-Hydroxytetrahydrobiopterin <=> Dihydrobiopterin. 4a-Hydroxytetrahydrobiopterin <=> Dihydrobiopterin + H2O (R04734, EC 4.2.1.96). Catalysed by 4a-hydroxytetrahydrobiopterin dehydratase: STRTU_001123.
- Naringenin <=> Naringenin 7-O-beta-D-glucoside. Naringenin 7-O-beta-D-glucoside + H2O <=> Naringenin + beta-D-Glucose (R13081, EC 3.2.1.21). Catalysed by beta-glucosidase: STRTU_004935; beta-glucosidase: STRTU_004810.
- Tyramine <=> 4-Hydroxyphenylacetaldehyde. Tyramine + H2O + Oxygen <=> 4-Hydroxyphenylacetaldehyde + Ammonia + Hydrogen peroxide (R02382, EC 1.4.3.4). Catalysed by monoamine oxidase: STRTU_000572, STRTU_006036.
- L-2,4-Diaminobutanoate <=> 1,3-Diaminopropane. L-2,4-Diaminobutanoate <=> 1,3-Diaminopropane + CO2 (R07650, EC 4.1.1.86). Catalysed by L-2,4-diaminobutyrate decarboxylase: STRTU_005411.
- Ectoine <=> 5-Hydroxyectoine. Ectoine + 2-Oxoglutarate + Oxygen <=> 5-Hydroxyectoine + Succinate + CO2 (R08050, EC 1.14.11.55). Catalysed by ectoine hydroxylase: thpD (STRTU_005517).
- (S)-4-Hydroxymandelonitrile <=> Dhurrin. Dhurrin + H2O <=> (S)-4-Hydroxymandelonitrile + beta-D-Glucose (R10035, EC 3.2.1.21). Catalysed by beta-glucosidase: STRTU_004935; beta-glucosidase: STRTU_004810.
- Galactosylceramide <=> GM4. Galactosylceramide + N-Acetylneuraminate <=> GM4 + H2O (R04018, EC 3.2.1.18). Catalysed by sialidase-1: STRTU_001112.
- Reduced FMN <=> Prenylated FMNH2. Dimethylallyl phosphate + Reduced FMN <=> Prenylated FMNH2 + Orthophosphate (R11225, EC 2.5.1.129). Catalysed by flavin prenyltransferase: STRTU_003900.
- Formaldehyde <=> Formate. Formaldehyde + NAD+ + H2O <=> Formate + NADH + H+ (R00604, EC 1.2.1.46). Catalysed by glutathione-independent formaldehyde dehydrogenase: STRTU_006786.
- S-(Hydroxymethyl)glutathione <=> S-Formylglutathione. S-(Hydroxymethyl)glutathione + NAD+ <=> S-Formylglutathione + NADH + H+ (R06983, EC 1.1.1.284). Catalysed by S-(hydroxymethyl)glutathione dehydrogenase / alcohol dehydrogenase: STRTU_005043.
- (GalNAc)2 (GlcA)1 (S)2 <=> DWA-2. G12336 + H2O <=> DWA-2 + N-Acetylgalactosamine 4-sulfate (R07825, EC 3.2.1.35). Catalysed by hyaluronoglucosaminidase: STRTU_001346, STRTU_004701.
- D-Galacturonate <=> D-Galactaro-1,5-lactone. D-Galacturonate + NAD+ <=> D-Galactaro-1,5-lactone + NADH + H+ (R10841, EC 1.1.1.203). Catalysed by uronate dehydrogenase: STRTU_005508.
- dTDP-3-amino-2,3,6-trideoxy-C-methyl-D-erythro-hexopyranos-4-ulose <=> dTDP-L-4-oxovancosamine (R06628, EC 5.1.3.-). Catalysed by 5-epimerase: STRTU_006750, STRTU_006761.
- Dopamine <=> 3,4-Dihydroxyphenylacetaldehyde. Dopamine + H2O + Oxygen <=> 3,4-Dihydroxyphenylacetaldehyde + Ammonia + Hydrogen peroxide (R04300, EC 1.4.3.4). Catalysed by monoamine oxidase: STRTU_000572, STRTU_006036.
- 3-Methoxytyramine <=> 3-Methoxy-4-hydroxyphenylacetaldehyde. 3-Methoxytyramine + H2O + Oxygen <=> 3-Methoxy-4-hydroxyphenylacetaldehyde + Hydrogen peroxide + Ammonia (R04890, EC 1.4.3.4). Catalysed by monoamine oxidase: STRTU_000572, STRTU_006036.
- 5-Oxoproline <=> L-Glutamate. ATP + 5-Oxoproline + 2 H2O <=> ADP + Orthophosphate + L-Glutamate (R00251, EC 3.5.2.9). Catalysed by 5-oxoprolinase (ATP-hydrolysing): STRTU_006274; 5-oxoprolinase (ATP-hydrolysing) subunit A: STRTU_006277.
- Streptomycin 6-phosphate <=> Streptomycin. ATP + Streptomycin <=> ADP + Streptomycin 6-phosphate (R02225, EC 2.7.1.72). Catalysed by streptomycin 6-kinase: STRTU_000553.
- Propanoate <=> Propanoyl-CoA. ATP + Propanoate + CoA <=> ADP + Orthophosphate + Propanoyl-CoA (R00920, EC 6.2.1.13). Catalysed by acetate---CoA ligase (ADP-forming): STRTU_004073.
- Propanoate <=> Propanoyl-CoA. ATP + Propanoate + CoA <=> AMP + Diphosphate + Propanoyl-CoA (R00925, EC 6.2.1.1). Catalysed by acetyl-CoA synthetase: acs.
- Propanoate <=> Propanoyl phosphate. ATP + Propanoate <=> ADP + Propanoyl phosphate (R01353, EC 2.7.2.1). Catalysed by acetate kinase: STRTU_002124.
- D-Tagatose 6-phosphate <=> D-Tagatose 1,6-bisphosphate. D-Tagatose 6-phosphate + ATP <=> D-Tagatose 1,6-bisphosphate + ADP (R03236, EC 2.7.1.11). Catalysed by ATP-dependent phosphofructokinase / diphosphate-dependent phosphofructokinase: STRTU_000360, STRTU_002122, STRTU_005282.
- myo-Inositol 4-phosphate <=> myo-Inositol. myo-Inositol 4-phosphate + H2O <=> myo-Inositol + Orthophosphate (R01186, EC 3.1.3.25). Catalysed by myo-inositol-1(or 4)-monophosphatase: STRTU_001715, STRTU_006589.
- Glycerone <=> Glycerone phosphate. Phosphoenolpyruvate + Glycerone <=> Pyruvate + Glycerone phosphate (R01012, EC 2.7.1.121). Catalysed by phosphoenolpyruvate---glycerone phosphotransferase subunit DhaK: dhaK (STRTU_006186); phosphoenolpyruvate---glycerone phosphotransferase subunit DhaL: dhaL (STRTU_006185); phosphoenolpyruvate---glycerone phosphotransferase subunit DhaM: dhaM (STRTU_006184).
- Agmatine <=> N-Carbamoylputrescine. Agmatine + H2O <=> N-Carbamoylputrescine + Ammonia (R01416, EC 3.5.3.12). Catalysed by agmatine deiminase: STRTU_000273, STRTU_002012.
- 4-Aminobutyraldehyde <=> 4-Aminobutanoate. 4-Aminobutyraldehyde + NADP+ + H2O <=> 4-Aminobutanoate + NADPH + H+ (R01986, EC 1.2.1.3). Catalysed by aldehyde dehydrogenase (NAD+): STRTU_002559, STRTU_003068, STRTU_005024, STRTU_005692.
- 4-Aminobutyraldehyde <=> 4-Aminobutanoate. 4-Aminobutyraldehyde + NAD+ + H2O <=> 4-Aminobutanoate + NADH + H+ (R02549, EC 1.2.1.3). Catalysed by aldehyde dehydrogenase (NAD+): STRTU_002559, STRTU_003068, STRTU_005024, STRTU_005692.
- Putrescine <=> 4-Aminobutyraldehyde. Putrescine + 2-Oxoglutarate <=> 4-Aminobutyraldehyde + L-Glutamate (R01155, EC 2.6.1.82). Catalysed by putrescine aminotransferase: STRTU_006419.
- L-Noradrenaline <=> 3,4-Dihydroxymandelaldehyde. L-Noradrenaline + H2O + Oxygen <=> 3,4-Dihydroxymandelaldehyde + Ammonia + Hydrogen peroxide (R02532, EC 1.4.3.4). Catalysed by monoamine oxidase: STRTU_000572, STRTU_006036.
- 3,4-Dihydroxymandelaldehyde <=> L-Adrenaline. L-Adrenaline + H2O + Oxygen <=> 3,4-Dihydroxymandelaldehyde + Methylamine + Hydrogen peroxide (R02919, EC 1.4.3.4). Catalysed by monoamine oxidase: STRTU_000572, STRTU_006036.
- L-Metanephrine <=> 3-Methoxy-4-hydroxyphenylglycolaldehyde. L-Metanephrine + H2O + Oxygen <=> 3-Methoxy-4-hydroxyphenylglycolaldehyde + Hydrogen peroxide + Methylamine (R04894, EC 1.4.3.4). Catalysed by monoamine oxidase: STRTU_000572, STRTU_006036.
- 3,4-Dihydroxymandelaldehyde <=> 3,4-Dihydroxyphenylethyleneglycol. 3,4-Dihydroxyphenylethyleneglycol + NAD+ <=> 3,4-Dihydroxymandelaldehyde + NADH + H+ (R04880, EC 1.1.1.1). Catalysed by S-(hydroxymethyl)glutathione dehydrogenase / alcohol dehydrogenase: STRTU_005043; alcohol dehydrogenase, propanol-preferring: STRTU_000789, STRTU_006648.
- L-Normetanephrine <=> 3-Methoxy-4-hydroxyphenylglycolaldehyde. L-Normetanephrine + H2O + Oxygen <=> 3-Methoxy-4-hydroxyphenylglycolaldehyde + Ammonia + Hydrogen peroxide (R04893, EC 1.4.3.4). Catalysed by monoamine oxidase: STRTU_000572, STRTU_006036.
- Creatinine <=> N-Methylhydantoin. Creatinine + H2O <=> N-Methylhydantoin + Ammonia (R02922, EC 3.5.4.21). Catalysed by cytosine/creatinine deaminase: STRTU_003966; cytosine/creatinine deaminase: STRTU_003894.
- L-Glutamate 5-semialdehyde <=> L-Glutamate. L-Glutamate 5-semialdehyde + NAD+ + H2O <=> L-Glutamate + NADH + H+ (R00245, EC 1.2.1.88). Catalysed by 1-pyrroline-5-carboxylate dehydrogenase: pruA.
- Lactose <=> alpha-D-Glucose + D-Galactose. Lactose + H2O <=> alpha-D-Glucose + D-Galactose (R01678, EC 3.2.1.23). Catalysed by beta-galactosidase: STRTU_000864.
- Raffinose <=> Sucrose. Raffinose + H2O <=> D-Galactose + Sucrose (R01103, EC 3.2.1.22). Catalysed by alpha-galactosidase: STRTU_006114, STRTU_006244.
- Melibiose <=> D-Glucose. Melibiose + H2O <=> D-Galactose + D-Glucose (R01101, EC 3.2.1.22). Catalysed by alpha-galactosidase: STRTU_006114, STRTU_006244.
- D-Gal alpha 1->6D-Gal alpha 1->6D-Glucose <=> D-Galactose. D-Gal alpha 1->6D-Gal alpha 1->6D-Glucose + H2O <=> D-Galactose + Melibiose (R05549, EC 3.2.1.22). Catalysed by alpha-galactosidase: STRTU_006114, STRTU_006244.
- Raffinose <=> Stachyose. Stachyose + H2O <=> Raffinose + D-Galactose (R03634, EC 3.2.1.22). Catalysed by alpha-galactosidase: STRTU_006114, STRTU_006244.
- sn-Glycerol 3-phosphate <=> Glycerol. sn-Glycerol 3-phosphate + H2O <=> Glycerol + Orthophosphate (R00841, EC 3.1.3.21). Catalysed by glycerol-1-phosphatase: STRTU_005607.
- sn-Glycerol 3-phosphate <=> Glycerone phosphate. sn-Glycerol 3-phosphate + NAD+ <=> Glycerone phosphate + NADH + H+ (R00842, EC 1.1.1.94). Catalysed by glycerol-3-phosphate dehydrogenase (NAD(P)+): STRTU_001975.
- sn-Glycerol 3-phosphate <=> Glycerone phosphate. sn-Glycerol 3-phosphate + NADP+ <=> Glycerone phosphate + NADPH + H+ (R00844, EC 1.1.1.94). Catalysed by glycerol-3-phosphate dehydrogenase (NAD(P)+): STRTU_001975.
- sn-Glycerol 3-phosphate <=> Glycerol. ATP + Glycerol <=> ADP + sn-Glycerol 3-phosphate (R00847, EC 2.7.1.30). Catalysed by glycerol kinase: STRTU_000517, glpK (STRTU_005769), glpK (STRTU_006295).
- sn-Glycerol 3-phosphate <=> Glycerone phosphate. sn-Glycerol 3-phosphate + FAD <=> Glycerone phosphate + FADH2 (R00848, EC 1.1.5.3). Catalysed by glycerol-3-phosphate dehydrogenase: STRTU_000516, STRTU_004056, STRTU_005768.
- Acylglycerone phosphate <=> O-Alkylglycerone phosphate. Acylglycerone phosphate + Long-chain alcohol <=> O-Alkylglycerone phosphate + Long-chain acid anion (R04311, EC 2.5.1.26). Catalysed by alkyldihydroxyacetonephosphate synthase: STRTU_000515.
- N-Acetyl-D-glucosamine 6-phosphate <=> D-Glucosamine 6-phosphate. N-Acetyl-D-glucosamine 6-phosphate + H2O <=> D-Glucosamine 6-phosphate + Acetate (R02059, EC 3.5.1.25). Catalysed by N-acetylglucosamine-6-phosphate deacetylase: nagA (STRTU_002843).
- N-Acetyl-D-glucosamine 6-phosphate <=> N-Acetylmuramic acid 6-phosphate. (R)-Lactate + N-Acetyl-D-glucosamine 6-phosphate <=> N-Acetylmuramic acid 6-phosphate + H2O (R08555, EC 4.2.1.126). Catalysed by N-acetylmuramic acid 6-phosphate etherase: murQ (STRTU_002829).
- cis-4-Hydroxy-D-proline <=> 1-Pyrroline-4-hydroxy-2-carboxylate. cis-4-Hydroxy-D-proline + Oxygen <=> 1-Pyrroline-4-hydroxy-2-carboxylate + Hydrogen peroxide (R04221, EC 1.4.3.3). Catalysed by D-amino-acid oxidase: STRTU_001046.
- 3-(Methylthio)propanoate <=> 1,2-Dihydroxy-5-(methylthio)pent-1-en-3-one. 1,2-Dihydroxy-5-(methylthio)pent-1-en-3-one + Oxygen <=> 3-(Methylthio)propanoate + Formate + CO (R07363, EC 1.13.11.53). Catalysed by 1,2-dihydroxy-3-keto-5-methylthiopentene dioxygenase: STRTU_000735.
- 1-Aminocyclopropane-1-carboxylate <=> 2-Oxobutanoate. 1-Aminocyclopropane-1-carboxylate + H2O <=> 2-Oxobutanoate + Ammonia (R00997, EC 3.5.99.7). Catalysed by 1-aminocyclopropane-1-carboxylate deaminase: STRTU_002273.
- Lactosylceramide <=> Globotriaosylceramide. H2O + Globotriaosylceramide <=> D-Galactose + Lactosylceramide (R05961, EC 3.2.1.22). Catalysed by alpha-galactosidase: STRTU_006114, STRTU_006244.
- Globotriaosylceramide <=> Globoside. H2O + Globoside <=> N-Acetyl-D-galactosamine + Globotriaosylceramide (R05963, EC 3.2.1.52). Catalysed by hexosaminidase: STRTU_002624, STRTU_004584.
- GM3 <=> GM2. GM2 + H2O <=> GM3 + N-Acetyl-D-galactosamine (R06004, EC 3.2.1.52). Catalysed by hexosaminidase: STRTU_002624, STRTU_004584.
- CDP-diacylglycerol <=> Phosphatidylglycerophosphate. CDP-diacylglycerol + sn-Glycerol 3-phosphate <=> CMP + Phosphatidylglycerophosphate (R01801, EC 2.7.8.5). Catalysed by CDP-diacylglycerol---glycerol-3-phosphate 3-phosphatidyltransferase: pgsA (STRTU_001807).
- CDP-diacylglycerol + Phosphatidylglycerol <=> Cardiolipin. Phosphatidylglycerol + CDP-diacylglycerol <=> Cardiolipin + CMP (R02030, EC 2.7.8.41). Catalysed by cardiolipin synthase (CMP-forming): STRTU_006313.
- D-Glucose 6-phosphate <=> D-Glucose. ATP + D-Glucose <=> ADP + D-Glucose 6-phosphate (R00299, EC 2.7.1.2). Catalysed by glucokinase: STRTU_001330, STRTU_002840, STRTU_005275, STRTU_006112.
- D-Glucose 6-phosphate <=> D-Fructose 6-phosphate (R00771, EC 5.3.1.9). Catalysed by glucose-6-phosphate isomerase: pgi.
- D-Glucose 6-phosphate <=> 1D-myo-Inositol 3-phosphate (R07324, EC 5.5.1.4). Catalysed by myo-inositol-1-phosphate synthase: STRTU_003507.
- D-Ornithine <=> 5-Amino-2-oxopentanoic acid. D-Ornithine + H2O + Oxygen <=> 5-Amino-2-oxopentanoic acid + Ammonia + Hydrogen peroxide (R02457, EC 1.4.3.3). Catalysed by D-amino-acid oxidase: STRTU_001046.
- D-Ornithine <=> D-Arginine. D-Arginine + H2O <=> D-Ornithine + Urea (R02458, EC 3.5.3.10). Catalysed by guanidinobutyrase / D-arginase: speB (STRTU_004608).
- Lactosylceramide <=> Glucosylceramide. Lactosylceramide + H2O <=> Glucosylceramide + D-Galactose (R03355, EC 3.2.1.23). Catalysed by beta-galactosidase: STRTU_000864.
- Lactosylceramide sulfate <=> Gangliotriaosylceramide-II3 sulfate. Gangliotriaosylceramide-II3 sulfate + H2O <=> Lactosylceramide sulfate + N-Acetyl-D-galactosamine (R12963, EC 3.2.1.52). Catalysed by hexosaminidase: STRTU_002624, STRTU_004584.
- Glutathione <=> Cys-Gly. Glutathione + H2O <=> Cys-Gly + L-Glutamate (R00494, EC 3.4.19.13). Catalysed by gamma-glutamyltranspeptidase / glutathione hydrolase: STRTU_001186, ggt (STRTU_001200), ggt (STRTU_007048).
- Cys-Gly <=> Glycine + L-Cysteine. Cys-Gly + H2O <=> L-Cysteine + Glycine (R00899, EC 3.4.11.1, 3.4.11.2). Catalysed by leucyl aminopeptidase: STRTU_005224; aminopeptidase N: pepN (STRTU_004708), pepN (STRTU_004715), pepN (STRTU_005410).
- Glutathione <=> (5-L-Glutamyl)-L-amino acid. Glutathione + L-Amino acid <=> Cys-Gly + (5-L-Glutamyl)-L-amino acid (R01262, EC 2.3.2.2). Catalysed by gamma-glutamyltranspeptidase / glutathione hydrolase: STRTU_001186, ggt.
- R-S-Glutathione <=> R-S-Cysteinylglycine. R-S-Glutathione + H2O <=> R-S-Cysteinylglycine + L-Glutamate (R03916, EC 2.3.2.2). Catalysed by gamma-glutamyltranspeptidase / glutathione hydrolase: STRTU_001186, ggt.
- R-S-Cysteinylglycine <=> S-Substituted L-cysteine. R-S-Cysteinylglycine + H2O <=> S-Substituted L-cysteine + Glycine (R04951, EC 3.4.11.1, 3.4.11.2). Catalysed by leucyl aminopeptidase: STRTU_005224; aminopeptidase N: pepN.
- Glutathione disulfide <=> Glutathione. Hydrogen peroxide + 2 Glutathione <=> Glutathione disulfide + 2 H2O (R00274, EC 1.11.1.9). Catalysed by glutathione peroxidase: STRTU_006474.
- L-Fuculose 1-phosphate <=> Glycerone phosphate. L-Fuculose 1-phosphate <=> Glycerone phosphate + (S)-Lactaldehyde (R02262, EC 4.1.2.17). Catalysed by L-fuculose-phosphate aldolase: STRTU_005533.
- L-Fucose <=> L-Fucono-1,5-lactone. L-Fucose + NAD+ <=> L-Fucono-1,5-lactone + NADH + H+ (R08926, EC 1.1.1.122). Catalysed by D-threo-aldose 1-dehydrogenase: STRTU_005763, STRTU_006437.
- L-Fucono-1,5-lactone <=> L-Fuconate. L-Fucono-1,5-lactone + H2O <=> L-Fuconate (R10689, EC 3.1.1.120). Catalysed by L-fucono-1,5-lactonase: STRTU_005764, STRTU_006436.
- Nitroalkane <=> Nitrite. Ethylnitronate + Oxygen + Reduced FMN <=> Acetaldehyde + Nitrite + FMN + H2O (R00025, EC 1.13.12.16). Catalysed by nitronate monooxygenase: STRTU_004793, STRTU_006432.
- Peptide <=> L-Proline. Peptide + H2O <=> L-Proline + Peptide (R00135, EC 3.4.11.5). Catalysed by proline iminopeptidase: STRTU_004450.
- 4-Hydroxy-2-oxoglutarate <=> Glyoxylate. 4-Hydroxy-2-oxoglutarate <=> Pyruvate + Glyoxylate (R00470, EC 4.1.3.42). Catalysed by 2-dehydro-3-deoxyphosphogluconate aldolase / (4S)-4-hydroxy-2-oxoglutarate aldolase: eda, STRTU_004975.
- L-Asparagine <=> L-Aspartate. L-Asparagine + H2O <=> L-Aspartate + Ammonia (R00485, EC 3.5.1.1). Catalysed by L-asparaginase: STRTU_001272.
- Formamide <=> Ammonia. Formamide + H2O <=> Formate + Ammonia (R00524, EC 3.5.1.49). Catalysed by formamidase: STRTU_000839.
- L-Asparagine <=> L-Aspartate. ATP + L-Aspartate + L-Glutamine + H2O <=> AMP + Diphosphate + L-Asparagine + L-Glutamate (R00578, EC 6.3.5.4). Catalysed by asparagine synthase (glutamine-hydrolysing): asnB (STRTU_005676).
- ITP <=> IMP. ITP + H2O <=> IMP + Diphosphate (R00720, EC 3.6.1.66). Catalysed by XTP/dITP diphosphohydrolase: rdgB.
- ITP <=> IDP. ATP + IDP <=> ADP + ITP (R00722, EC 2.7.4.6). Catalysed by nucleoside-diphosphate kinase: ndk, STRTU_006405.
- Ethanol <=> Acetaldehyde. Ethanol + NADP+ <=> Acetaldehyde + NADPH + H+ (R00746, EC 1.1.1.2). Catalysed by alcohol dehydrogenase (NADP+): STRTU_003280.
- Ethanol <=> Acetaldehyde. Ethanol + NAD+ <=> Acetaldehyde + NADH + H+ (R00754, EC 1.1.1.1). Catalysed by S-(hydroxymethyl)glutathione dehydrogenase / alcohol dehydrogenase: STRTU_005043; alcohol dehydrogenase, propanol-preferring: STRTU_000789, STRTU_006648.
- D-Sorbitol <=> D-Fructose. D-Sorbitol + NAD+ <=> D-Fructose + NADH + H+ (R00875, EC 1.1.1.14). Catalysed by L-iditol 2-dehydrogenase: STRTU_000704, STRTU_006992.
- Dolichyl phosphate D-mannose <=> GDP-mannose + Dolichyl phosphate. GDP-mannose + Dolichyl phosphate <=> GDP + Dolichyl phosphate D-mannose (R01009, EC 2.4.1.83). Catalysed by dolichol-phosphate mannosyltransferase: STRTU_000491.
- D-Ribose <=> D-Ribose 5-phosphate. ATP + D-Ribose <=> ADP + D-Ribose 5-phosphate (R01051, EC 2.7.1.15). Catalysed by ribokinase: STRTU_001303, STRTU_004930.
- Butanal <=> Butanoyl-CoA. Butanal + CoA + NAD+ <=> Butanoyl-CoA + NADH + H+ (R01172, EC 1.2.1.10). Catalysed by acetaldehyde dehydrogenase: STRTU_001456, STRTU_001636.
- 5-Methylcytosine <=> Thymine. 5-Methylcytosine + H2O <=> Thymine + Ammonia (R01411, EC 3.5.4.1). Catalysed by cytosine/creatinine deaminase: STRTU_003966; cytosine/creatinine deaminase: STRTU_003894.
- D-Xylose <=> D-Xylulose (R01432, EC 5.3.1.5). Catalysed by xylose isomerase: xylA.
- Cob(I)alamin <=> Cobamide coenzyme. ATP + Cob(I)alamin <=> Triphosphate + Cobamide coenzyme (R01492, EC 2.5.1.17). Catalysed by cob(I)alamin adenosyltransferase: STRTU_002169; cob(I)alamin adenosyltransferase: cobO.
- Deoxycytidine <=> dCMP. dCMP + H2O <=> Deoxycytidine + Orthophosphate (R01664, EC 3.1.3.5). Catalysed by 5'-nucleotidase: STRTU_002909, STRTU_005869; 5'-nucleotidase: STRTU_004535.
- Pyridoxal <=> Pyridoxine. Pyridoxine + NADP+ <=> Pyridoxal + NADPH + H+ (R01708, EC 1.1.1.65). Catalysed by pyridoxine 4-dehydrogenase: STRTU_000955, STRTU_004876.
- Pyridoxal <=> Pyridoxamine. Pyridoxamine + H2O + Oxygen <=> Pyridoxal + Ammonia + Hydrogen peroxide (R01710, EC 1.4.3.5). Catalysed by pyridoxamine 5'-phosphate oxidase: pdxH, STRTU_004076.
- Pyridoxal <=> Pyridoxine. Pyridoxine + Oxygen <=> Pyridoxal + Hydrogen peroxide (R01711, EC 1.4.3.5). Catalysed by pyridoxamine 5'-phosphate oxidase: pdxH, STRTU_004076.
- (R)-S-Lactoylglutathione <=> (R)-Lactate. (R)-S-Lactoylglutathione + H2O <=> Glutathione + (R)-Lactate (R01736, EC 3.1.2.6). Catalysed by hydroxyacylglutathione hydrolase: STRTU_004169, STRTU_005930.
